2-oxoglutarate decarboxylation to succinyl-CoA in an organism or community that the file does not name
Subsystem of Mada106 (Talon-Jost/SynCom), a genome-scale metabolic model of an organism or community that the file does not name. It holds 13 reactions and 9 genes.

- Pyruvate + NAD + CoA -> CO2 + NADH + Acetyl-CoA in the cytosol. pyruvate:NAD+ 2-oxidoreductase (CoA-acetylating) (EC 1.2.4.1), encoded by gnl_DSMZ_unitig_0_quiver_consensus_2817601_2816621 or gnl_DSMZ_unitig_0_quiver_consensus_1308890_1307505 or gnl_DSMZ_unitig_0_quiver_consensus_1313710_1312358 or gnl_DSMZ_unitig_0_quiver_consensus_2073599_2072214 or gnl_DSMZ_unitig_0_quiver_consensus_2342887_2341502.
- NAD + Glycine + Tetrahydrofolate -> CO2 + NH3 + NADH + 5-10-Methylenetetrahydrofolate in the cytosol. glycine synthase (EC 1.4.4.2), encoded by gnl_DSMZ_unitig_0_quiver_consensus_1539071_1541938 or gnl_DSMZ_unitig_0_quiver_consensus_1313710_1312358 or gnl_DSMZ_unitig_0_quiver_consensus_1315846_1316910 or gnl_DSMZ_unitig_0_quiver_consensus_2073599_2072214 or gnl_DSMZ_unitig_0_quiver_consensus_2342887_2341502.
- NAD + Dihydrolipoamide <-> H+ + NADH + Lipoamide in the cytosol. Dihydrolipoamide:NAD+ oxidoreductase (EC 1.8.1.4, 1.6.4.3), encoded by gnl_DSMZ_unitig_0_quiver_consensus_1313710_1312358 or gnl_DSMZ_unitig_0_quiver_consensus_2073599_2072214 or gnl_DSMZ_unitig_0_quiver_consensus_2342887_2341502.
- H+ + 2-Oxoglutarate + Lipoamide -> CO2 + S-Succinyldihydrolipoamide in the cytosol. 2-oxoglutarate:[dihydrolipoyllysine-residue succinyltransferase]-lipoyllysine 2-oxidoreductase (decarboxylating, acceptor-succinylating) (EC 1.2.4.2), encoded by gnl_DSMZ_unitig_0_quiver_consensus_804937_802310.
- Succinyl-CoA + Dihydrolipoamide <-> CoA + S-Succinyldihydrolipoamide in the cytosol. succinyl-CoA:enzyme N6-(dihydrolipoyl)lysine S-succinyltransferase (EC 2.3.1.61), encoded by gnl_DSMZ_unitig_0_quiver_consensus_805729_802313.
- 3-Carboxy-1-hydroxypropyl-ThPP + Lipoamide <-> TPP + S-Succinyldihydrolipoamide in the cytosol. 3-Carboxy-1-hydroxypropyl-ThPP:lipoamde (EC 1.2.4.2), encoded by gnl_DSMZ_unitig_0_quiver_consensus_804937_802310.
- H+ + TPP + 2-Oxoglutarate -> CO2 + 3-Carboxy-1-hydroxypropyl-ThPP in the cytosol. 2-Oxoglutarate:Thiamin diphosphate 2-oxidoreductase(decarboxylating (EC 1.2.4.2), encoded by gnl_DSMZ_unitig_0_quiver_consensus_804937_802310.
- H+ + Lipoamide + 2-Oxoadipate -> CO2 + S-Glutaryldihydrolipoamide in the cytosol. 2-Oxoadipate:lipoamde 2-oxidoreductase(decarboxylating and (EC 1.2.4.2), encoded by gnl_DSMZ_unitig_0_quiver_consensus_804937_802310.
- Dihydrolipoamide + Glutaryl-CoA <-> H+ + CoA + S-Glutaryldihydrolipoamide in the cytosol. Glutaryl-CoA:dihydrolipoamide S-succinyltransferase (EC 2.3.1.61), encoded by gnl_DSMZ_unitig_0_quiver_consensus_805729_802313.
- H+ + NAD + CoA + 2-Oxoadipate -> CO2 + NADH + Glutaryl-CoA in the cytosol. 2-oxoadipate dehydrogenase complex (EC 1.2.4.2), encoded by gnl_DSMZ_unitig_0_quiver_consensus_804937_802310 or gnl_DSMZ_unitig_0_quiver_consensus_1313710_1312358 or gnl_DSMZ_unitig_0_quiver_consensus_2073599_2072214 or gnl_DSMZ_unitig_0_quiver_consensus_2342887_2341502.
- NAD + Dihydrolipolprotein <-> H+ + NADH + Lipoylprotein in the cytosol. dihydrolipoylprotein:NAD+ oxidoreductase (EC 1.8.1.4, 1.6.4.3), encoded by gnl_DSMZ_unitig_0_quiver_consensus_1313710_1312358 or gnl_DSMZ_unitig_0_quiver_consensus_2073599_2072214 or gnl_DSMZ_unitig_0_quiver_consensus_2342887_2341502.
- NAD + 2-Oxoglutarate + CoA -> CO2 + NADH + Succinyl-CoA in the cytosol. 2-Oxoglutarate dehydrogenase complex (EC 1.2.4.2), encoded by gnl_DSMZ_unitig_0_quiver_consensus_804937_802310 or gnl_DSMZ_unitig_0_quiver_consensus_1313710_1312358 or gnl_DSMZ_unitig_0_quiver_consensus_2073599_2072214 or gnl_DSMZ_unitig_0_quiver_consensus_2342887_2341502.
- NAD + Dihydrolipoamide-E <-> H+ + NADH + Enzyme N6-(lipoyl)lysine in the cytosol. enzyme N6-(dihydrolipoyl)lysine:NAD+ oxidoreductase (EC 1.8.1.4, 1.6.4.3), encoded by gnl_DSMZ_unitig_0_quiver_consensus_1313710_1312358 or gnl_DSMZ_unitig_0_quiver_consensus_2073599_2072214 or gnl_DSMZ_unitig_0_quiver_consensus_2342887_2341502.